AGORA2 Acinetobacter baumannii AB900: Citric acid cycle
Organism: Acinetobacter baumannii AB900
19 reactions and 22 genes.

1. succinate dehyrdogenase (SUCD4), EC 1.3.99.1
   Flavin adenine dinucleotide reduced + Ubiquinone-8 ⇌ Flavin adenine dinucleotide oxidized + Ubiquinol-8  (cytosol)
   Genes: (ABBFB_RS08125 and ABBFB_RS08130) or ABBFB_RS08140 or ABBFB_RS08135

2. 3-Carboxy-1-hydroxypropyl-ThPP:lipoamide (3CARLPDH), EC 1.2.4.2
   3-Carboxy-1-hydroxypropyl-ThPP + lipoamide ⇌ S-Succinyldihydrolipoamide + Thiamine diphosphate  (cytosol)
   Genes: 557601.3.1585_13.peg or 557601.3.1586_12.peg or 557601.3.1587_11.peg

3. 2-oxoglutarate dehydrogenase (r0163c), EC 1.2.4.2
   2-Oxoglutarate + proton + Thiamine diphosphate → 3-Carboxy-1-hydroxypropyl-ThPP + Carbon dioxide  (cytosol)
   Genes: 557601.3.1585_13.peg or 557601.3.1586_12.peg or 557601.3.1587_11.peg

4. aconitase (half-reaction A, Citrate hydro-lyase) (ACONTa), EC 4.2.1.3
   Citrate ⇌ cis-Aconitate + Water  (cytosol)
   Genes: ABBFB_RS04110 or (ABBFB_RS00335 and ABBFB_RS04110)

5. aconitase (half-reaction B, Isocitrate hydro-lyase) (ACONTb), EC 4.2.1.3
   cis-Aconitate + Water ⇌ Isocitrate  (cytosol)
   Genes: ABBFB_RS04110 or (ABBFB_RS00335 and ABBFB_RS04110)

6. Isocitrate Dehydrogenase (NADP) (ICDHy), EC 1.1.1.42
   Isocitrate + Nicotinamide adenine dinucleotide phosphate → 2-Oxoglutarate + Carbon dioxide + Nicotinamide adenine dinucleotide phosphate - reduced  (cytosol)
   Genes: 557601.3.437_10.peg or 557601.3.437_10.peg or 557601.3.439_7.peg

7. Isocitrate lyase (ICL), EC 4.1.3.1
   Isocitrate → glyoxylate + Succinate  (cytosol)
   Genes: 557601.3.2223_41.peg

8. succinate dehydrogenase (SUCD1i)
   Flavin adenine dinucleotide oxidized + Succinate → Flavin adenine dinucleotide reduced + Fumarate  (cytosol)

9. fumarate reductase (FRD7), EC 1.3.99.1
   Fumarate + Ubiquinol-8 → Ubiquinone-8 + Succinate  (cytosol)

10. succinate dehydrogenase (irreversible) (SUCDi), EC 1.3.5.2
   Ubiquinone-8 + Succinate → Fumarate + Ubiquinol-8  (cytosol)
   Genes: 557601.3.1590_33.peg or 557601.3.1591_29.peg

11. Fumarase (FUM), EC 4.2.1.2
   Fumarate + Water ⇌ L-malate  (cytosol)
   Genes: 557601.3.118_34.peg or 557601.3.926_36.peg

12. (S)-Malate:FAD oxidoreductase, irreversible (MALFADOi)
   Flavin adenine dinucleotide oxidized + L-malate → Flavin adenine dinucleotide reduced + Oxaloacetate  (cytosol)
   Genes: ABBFB_RS12335

13. citrate synthase (CS), EC 2.3.3.1, 2.3.3.16, 2.3.3.3
   Acetyl-CoA + Water + Oxaloacetate → Citrate + Coenzyme A + proton  (cytosol)

14. Oxaloacetate synthase, reversible (OAASr), EC 2.3.3.1, 2.3.3.3, 4.1.3.7
   Citrate + Coenzyme A + proton ⇌ Acetyl-CoA + Water + Oxaloacetate  (cytosol)
   Genes: 557601.3.1592.peg

15. Malate Dehydrogenase (MDH), EC 1.1.1.299, 1.1.1.37
   L-malate + Nicotinamide adenine dinucleotide ⇌ proton + Nicotinamide adenine dinucleotide - reduced + Oxaloacetate  (cytosol)
   Genes: 557601.3.3443_38.peg

16. malic enzyme (NAD) (ME1), EC 1.1.1.38
   L-malate + Nicotinamide adenine dinucleotide → Carbon dioxide + Nicotinamide adenine dinucleotide - reduced + Pyruvate  (cytosol)
   Genes: ABBFB_RS11950

17. succinate dehydrogenase (irreversible) (menaquinone8) (SUCDimq)
   Menaquinone 8 + Succinate → Fumarate + Menaquinol 8  (cytosol)
   Genes: 557601.3.1590_33.peg or 557601.3.1591_29.peg

18. succinyl-CoA synthetase (ADP-forming) (SUCOAS), EC 6.2.1.5
   ATP + Coenzyme A + Succinate ⇌ ADP + hydrogenphosphate + Succinyl-CoA  (cytosol)
   Genes: 557601.3.1583_20.peg or 557601.3.1584_21.peg

19. succinyl-CoA:enzyme N6-(dihydrolipoyl)lysine S-succinyltransferase, irreversible (r0556ci)
   dihydrolipoamide + Succinyl-CoA → S-Succinyldihydrolipoamide + Coenzyme A  (cytosol)
   Genes: 557601.3.1585_13.peg or 557601.3.1586_12.peg or 557601.3.1587_11.peg